De Novo Triacylglycerol Biosynthesis TG(20:2(11Z,14Z)/20:4(5Z,8Z,11Z,14Z)/20:3(8Z,11Z,14Z)) (SMP0160337)

Organism: Bos taurus
Category: Metabolite Pathway / Metabolic
Propagated by homology from SMP0034715

Reactions among these elements:
1. Dihydroxyacetone phosphate + NADH => Glycerol 3-phosphate + NAD; enzyme: Glycerol-3-phosphate dehydrogenase [NAD(+)], cytoplasmic (GPD1)
2. Eicosadienoyl-CoA + Glycerol 3-phosphate => Coenzyme A + LysoPA(20:2(11Z,14Z)/0:0); enzyme: Glycerol-3-phosphate acyltransferase (GNPAT)
3. LysoPA(20:2(11Z,14Z)/0:0) + Arachidonyl-CoA => Coenzyme A + PA(20:2(11Z,14Z)/20:4(5Z,8Z,11Z,14Z)); enzyme: 1-Acyl-sn-glycerol-3-phosphate acyltransferase (AGPAT1)
4. PA(20:2(11Z,14Z)/20:4(5Z,8Z,11Z,14Z)) + Water => DG(20:2(11Z,14Z)/20:4(5Z,8Z,11Z,14Z)/0:0) + Phosphate; enzyme: Phosphatidate phosphatase
5. DG(20:2(11Z,14Z)/20:4(5Z,8Z,11Z,14Z)/0:0) + Dihomo-γ-Linolenoyl-CoA => TG(20:2(11Z,14Z)/20:4(5Z,8Z,11Z,14Z)/20:3(8Z,11Z,14Z)) + Coenzyme A; enzyme: Diacylglycerol O-acyltransferase

Proteins:
Glycerol-3-phosphate dehydrogenase [NAD(+)], cytoplasmic (GPD1, Q5EA88)

Metabolites:
Arachidonyl-CoA; Coenzyme A; DG(20:2(11Z,14Z)/20:4(5Z,8Z,11Z,14Z)/0:0); Dihomo-γ-Linolenoyl-CoA; Dihydroxyacetone phosphate; Eicosadienoyl-CoA; Glycerol 3-phosphate; Hydrogen Ion; LysoPA(20:2(11Z,14Z)/0:0); NAD; NADH; PA(20:2(11Z,14Z)/20:4(5Z,8Z,11Z,14Z)); Phosphate; TG(20:2(11Z,14Z)/20:4(5Z,8Z,11Z,14Z)/20:3(8Z,11Z,14Z)); Water

Summary:
A triglyceride (TG, triacylglycerol, TAG, or triacylglyceride) is an ester derived from glycerol and three fatty acids. Triglycerides are the main constituents of body fat in humans and other animals, as well as vegetable fat. They are also present in the blood to enable the bidirectional transference of adipose fat and blood glucose from the liver, and are a major component of human skin oils. (Wikipedia) De novo biosynthesis of triglycerides is also known as the phosphatidic acid pathway, and it is mainly associated with the liver and adipose tissue. All membrane-localized enzymes are coloured dark green in the image. First, dihydroxyacetone phosphate (or glycerone phosphate) from glycolysis is used by the cytosolic enzyme glycerol-3-phosphate dehydrogenase [NAD(+)] to synthesize sn-glycerol 3-phosphate. Second, the mitochondrial outer membrane enzyme glycerol-3-phosphate acyltransferase esterifies an acyl-group to the sn-1 position of sn-glycerol 3-phosphate to form 1-acyl-sn-glycerol 3-phosphate (lysophosphatidic acid or LPA). The next three steps are localized to the endoplasmic reticulum membrane. The enzyme 1-acyl-sn-glycerol-3-phosphate acyltransferase converts LPA into phosphatidic acid (1,2-diacyl-sn-glycerol 3-phosphate) by esterifying an acyl-group to the sn-2 position of the glycerol backbone. Next, magnesium-dependent phosphatidate phosphatase catalyzes the conversion of phosphatidic acid into diacylglycerol. Last, the enzyme diacylglycerol O-acyltransferase synthesizes triacylglycerol from diacylglycerol and a fatty acyl-CoA.

References:
PMID 16305752, PMID 16276094, PMID 11860120, PMID 19393038, PMID 11827942, PMID 12077321